One subsystem of AGORA2 Blautia nov ERR2230099, a genome-scale metabolic model of Blautia nov ERR2230099, version 2.01: 3 reactions and 7 genes.

reaction | equation | compartment | EC | gene rule | PMID
prephenate dehydrogenase | NAD+ + Prephenate => 3-(4-hydroxyphenyl)pyruvate + CO2 + NADH | cytosol | 1.3.1.12 | ERR2230099.contigs.RAST.CDS.1655 | -
Tyrosine Transaminase | 2-Oxoglutarate + L-tyrosine <=> 3-(4-hydroxyphenyl)pyruvate + L-glutamate | cytosol | 2.6.1.1, 2.6.1.5, 2.6.1.57, 2.6.1.9 | (ERR2230099.contigs.RAST.CDS.3474 or ERR2230099.contigs.RAST.CDS.2962 or ERR2230099.contigs.RAST.CDS.1097 or ERR2230099.contigs.RAST.CDS.3593 or ERR2230099.contigs.RAST.CDS.3777) or ERR2230099.contigs.RAST.CDS.2962 or (unknown gene and ERR2230099.contigs.RAST.CDS.1712) | -
PrephenateNADP+ oxidoreductase(decarboxylating) | NADP+ + Prephenate => 3-(4-hydroxyphenyl)pyruvate + CO2 + NADPH | cytosol | 1.3.1.13 | ERR2230099.contigs.RAST.CDS.1655 | -

Genes: ERR2230099.contigs.RAST.CDS.1655, ERR2230099.contigs.RAST.CDS.3474, ERR2230099.contigs.RAST.CDS.2962, ERR2230099.contigs.RAST.CDS.1097, ERR2230099.contigs.RAST.CDS.3593, ERR2230099.contigs.RAST.CDS.3777, ERR2230099.contigs.RAST.CDS.1712

Subsystem: Tyrosine metabolism